D-Alanine metabolism in Orientia tsutsugamushi (strain Ikeda)
Subsystem of Path2Models BMID000000141817, a genome-scale metabolic model of Orientia tsutsugamushi (strain Ikeda). It holds 1 reaction and 1 gene.
The model assigns no subsystems; reactions are grouped by the KEGG pathway of their KEGG reaction, so a group may be only a fragment of its pathway. Arrows are two-way because the pipeline did not curate directions.

1. D-alanine:D-alanine ligase (ADP-forming) (MNXR614_i), EC 6.3.2.4
   H(+) + D-alanyl-D-alanine + ADP + phosphate ⇌ 2 D-alanine zwitterion + ATP  (intracellular)
   Genes: OTT_0949